# Metabolic pathways - Diaphorobacter aerolatus (part 5 of 6)
KEGG pathway daer01100
Organism: Diaphorobacter aerolatus (Prokaryotes > Bacteria > Betaproteobacteria > Diaphorobacter)
Projected from a reference pathway through KEGG orthologs, so not all of it need apply to this organism.

[Further reactions]
Thiosulfate <=> Tetrathionate. 2 Thiosulfate + 2 Ferricytochrome c <=> Tetrathionate + 2 Ferrocytochrome c (R00029, EC 1.8.2.2). Catalysed by thiosulfate dehydrogenase: H9K75_02665.
UDP-N-acetyl-alpha-D-glucosamine <=> UDP-N-acetyl-D-mannosamine (R00420, EC 5.1.3.14). Catalysed by UDP-N-acetylglucosamine 2-epimerase (non-hydrolysing): wecB (H9K75_00060).
Hexadecanoic acid <=> Palmitoyl-CoA. ATP + Hexadecanoic acid + CoA <=> AMP + Palmitoyl-CoA + Diphosphate (R01280, EC 6.2.1.3). Catalysed by long-chain-fatty-acid---CoA ligase: H9K75_09635, H9K75_11150, H9K75_15145, H9K75_22175.
Ubiquinone + NADH + H+ => Ubiquinol + NAD+. Ubiquinone + NADH + H+ + 4 H+ <=> Ubiquinol + NAD+ + 4 H+ (R11945, EC 7.1.1.2). Catalysed by NADH-quinone oxidoreductase subunit A: H9K75_18590; NADH-quinone oxidoreductase subunit B: H9K75_18595; NADH-quinone oxidoreductase subunit C: H9K75_18600; NADH-quinone oxidoreductase subunit D: H9K75_18605; NADH-quinone oxidoreductase subunit E: nuoE (H9K75_18610); NADH-quinone oxidoreductase subunit F: nuoF (H9K75_18615); NADH-quinone oxidoreductase subunit H: nuoH (H9K75_18625); NADH-quinone oxidoreductase subunit I: nuoI (H9K75_18630); NADH-quinone oxidoreductase subunit J: H9K75_18635; NADH-quinone oxidoreductase subunit K: nuoK (H9K75_18640); NADH-quinone oxidoreductase subunit M: H9K75_18650; NADH-quinone oxidoreductase subunit N: nuoN (H9K75_18655).
D-Ribose 5-phosphate <=> 5-Phospho-alpha-D-ribose 1-diphosphate. ATP + D-Ribose 5-phosphate <=> AMP + 5-Phospho-alpha-D-ribose 1-diphosphate (R01049, EC 2.7.6.1). Catalysed by ribose-phosphate pyrophosphokinase: H9K75_10720, H9K75_18400.
Thiosulfate <=> Sulfate. Thiosulfate + 5 H2O + 8 Ferricytochrome c <=> 2 Sulfate + 8 Ferrocytochrome c + 10 H+ (R10151). Catalysed by L-cysteine S-thiosulfotransferase: soxA (H9K75_21785); L-cysteine S-thiosulfotransferase: soxX (H9K75_21790); sulfane dehydrogenase subunit SoxC: soxC (H9K75_21765); sulfur-oxidizing protein SoxY: H9K75_06510, soxY (H9K75_21775); sulfur-oxidizing protein SoxZ: soxZ (H9K75_21780); S-disulfanyl-L-cysteine oxidoreductase SoxD: H9K75_21770.
Hydrogen sulfide <=> Sulfur. Hydrogen sulfide + 2 Ferricytochrome c <=> Sulfur + 2 Ferrocytochrome c + 2 H+ (R09499, EC 1.8.2.3). Catalysed by sulfide dehydrogenase [flavocytochrome c] flavoprotein chain: H9K75_06495; cytochrome subunit of sulfide dehydrogenase: H9K75_06490.
2-Oxoadipate <=> Glutaryl-CoA. 2-Oxoadipate + CoA + NAD+ <=> Glutaryl-CoA + CO2 + NADH + H+ (R01933, EC 1.2.1.-). Catalysed by dihydrolipoyl dehydrogenase: H9K75_00515, lpdA; 2-oxoglutarate dehydrogenase E2 component (dihydrolipoamide succinyltransferase): odhB.
(2S)-3-Sulfolactaldehyde <=> (2S)-2,3-Dihydroxypropane-1-sulfonate. (2S)-2,3-Dihydroxypropane-1-sulfonate + NAD+ <=> (2S)-3-Sulfolactaldehyde + NADH + H+ (R10719, EC 1.1.1.373). Catalysed by 4-hydroxybutyrate dehydrogenase / sulfolactaldehyde 3-reductase: H9K75_01440.
Malonyl-[acyl-carrier protein] + Hexadecanoyl-[acp] <=> 3-Oxostearoyl-[acp]. Hexadecanoyl-[acp] + Malonyl-[acyl-carrier protein] <=> 3-Oxostearoyl-[acp] + Acyl-carrier protein + CO2 (R07762, EC 2.3.1.179, 2.3.1.41). Catalysed by 3-oxoacyl-[acyl-carrier-protein] synthase I: H9K75_04470, fabB; 3-oxoacyl-[acyl-carrier-protein] synthase II: fabF.
3-Oxostearoyl-[acp] <=> (3R)-3-Hydroxyoctadecanoyl-[acyl-carrier protein]. 3-Oxostearoyl-[acp] + NADPH + H+ <=> (3R)-3-Hydroxyoctadecanoyl-[acyl-carrier protein] + NADP+ (R07763, EC 1.1.1.100). Catalysed by 3-oxoacyl-[acyl-carrier protein] reductase: H9K75_04365, fabG, H9K75_17765.
(3R)-3-Hydroxyoctadecanoyl-[acyl-carrier protein] <=> (2E)-Octadecenoyl-[acp]. (3R)-3-Hydroxyoctadecanoyl-[acyl-carrier protein] <=> (2E)-Octadecenoyl-[acp] + H2O (R07764, EC 2.3.1.-, 4.2.1.-). Catalysed by 3-hydroxyacyl-[acyl-carrier-protein] dehydratase: fabZ.
(2E)-Octadecenoyl-[acp] <=> Octadecanoyl-[acyl-carrier protein]. (2E)-Octadecenoyl-[acp] + NADH + H+ <=> Octadecanoyl-[acyl-carrier protein] + NAD+ (R07765, EC 1.3.1.9). Catalysed by enoyl-[acyl-carrier protein] reductase I: fabI.
Retinol <=> Retinal. Retinol + NAD+ <=> Retinal + NADH + H+ (R02124, EC 1.1.1.1). Catalysed by S-(hydroxymethyl)glutathione dehydrogenase / alcohol dehydrogenase: H9K75_05155; alcohol dehydrogenase, propanol-preferring: adhP (H9K75_21195).
CoA <=> Acyl-carrier protein. CoA + Apo-[acyl-carrier protein] <=> Adenosine 3',5'-bisphosphate + Acyl-carrier protein (R01625, EC 2.7.8.7, 2.7.8.-). Catalysed by holo-[acyl-carrier protein] synthase: H9K75_18055; 4'-phosphopantetheinyl transferase: H9K75_04445, H9K75_19430.
Acetyl-CoA <=> Malonyl-CoA. Malonyl-CoA <=> Acetyl-CoA + CO2 (R00233, EC 4.1.1.9). Catalysed by malonyl-CoA decarboxylase: H9K75_20430.
Acetoacetyl-CoA <=> Acetoacetate. Succinyl-CoA + Acetoacetate <=> Succinate + Acetoacetyl-CoA (R00410, EC 2.8.3.5). Catalysed by 3-oxoacid CoA-transferase subunit A: H9K75_01185; 3-oxoacid CoA-transferase subunit B: H9K75_01190, H9K75_22230.
Acetoacetyl-CoA <=> (S)-3-Hydroxybutanoyl-CoA. (S)-3-Hydroxybutanoyl-CoA + NADP+ <=> Acetoacetyl-CoA + NADPH + H+ (R01976, EC 1.1.1.157). Catalysed by 3-hydroxybutyryl-CoA dehydrogenase: H9K75_09540.
(S)-3-Hydroxybutanoyl-CoA <=> (R)-3-Hydroxybutanoyl-CoA (R03276, EC 5.1.2.3). Catalysed by 3-hydroxyacyl-CoA dehydrogenase / enoyl-CoA hydratase / 3-hydroxybutyryl-CoA epimerase: H9K75_21905.
Poly-beta-hydroxybutyrate <=> (R)-3-((R)-3-Hydroxybutanoyloxy)butanoate. Poly-beta-hydroxybutyrate + H2O <=> Poly[(R)-3-hydroxybutanoate]x + (R)-3-((R)-3-Hydroxybutanoyloxy)butanoate (R05118, EC 3.1.1.75). Catalysed by poly(3-hydroxybutyrate) depolymerase: H9K75_01970.
(R)-3-((R)-3-Hydroxybutanoyloxy)butanoate <=> (R)-3-Hydroxybutanoate. (R)-3-((R)-3-Hydroxybutanoyloxy)butanoate + H2O <=> 2 (R)-3-Hydroxybutanoate (R00048, EC 3.1.1.22). Catalysed by hydroxybutyrate-dimer hydrolase: H9K75_21805.
3-Oxopropanoate <=> beta-Alanine. beta-Alanine + 2-Oxoglutarate <=> 3-Oxopropanoate + L-Glutamate (R00908, EC 2.6.1.19). Catalysed by 4-aminobutyrate aminotransferase / (S)-3-amino-2-methylpropionate transaminase / 5-aminovalerate transaminase: H9K75_12460.
Methylmalonate <=> (R)-Methylmalonyl-CoA. Methylmalonate + CoA + ATP <=> (R)-Methylmalonyl-CoA + AMP + Diphosphate (R03383, EC 6.2.1.-). Catalysed by malonyl-CoA/methylmalonyl-CoA synthetase: H9K75_20445.
Propanoyl-CoA <=> 2-Methylacetoacetyl-CoA. Propanoyl-CoA + Acetyl-CoA <=> CoA + 2-Methylacetoacetyl-CoA (R00927, EC 2.3.1.16). Catalysed by acetyl-CoA acyltransferase: H9K75_08845, H9K75_23165.
2,5-Dichloro-4-oxohex-2-enedioate <=> 2,5-Dichloro-carboxymethylenebut-2-en-4-olide. 2,5-Dichloro-carboxymethylenebut-2-en-4-olide + H2O <=> 2,5-Dichloro-4-oxohex-2-enedioate (R06835, EC 3.1.1.45). Catalysed by carboxymethylenebutenolidase: H9K75_17815.
L-Glutamate <=> L-Glutamine. L-Glutamine + H2O <=> L-Glutamate + Ammonia (R00256, EC 3.5.1.38, 6.3.5.5). Catalysed by carbamoyl-phosphate synthase large subunit: carB; carbamoyl-phosphate synthase small subunit: carA; glutamin-(asparagin-)ase: H9K75_15760.
L-Glutamate <=> D-Glutamate (R00260, EC 5.1.1.3). Catalysed by glutamate racemase: murI (H9K75_20215).
2-Oxoglutarate <=> L-Glutamate. L-Glutamate + NAD+ + H2O <=> 2-Oxoglutarate + Ammonia + NADH + H+ (R00243, EC 1.4.1.3). Catalysed by glutamate dehydrogenase (NAD(P)+): H9K75_12725.
Glyoxylate <=> Glycolate. Glycolate + NADP+ <=> Glyoxylate + NADPH + H+ (R00465, EC 1.1.1.79). Catalysed by glyoxylate/hydroxypyruvate/2-ketogluconate reductase: H9K75_04135.
(4R)-4-Hydroxy-2-oxoglutarate <=> L-erythro-4-Hydroxyglutamate. L-erythro-4-Hydroxyglutamate + 2-Oxoglutarate <=> (4R)-4-Hydroxy-2-oxoglutarate + L-Glutamate (R05052, EC 2.6.1.1). Catalysed by aspartate aminotransferase: H9K75_06445.
Glyoxylate <=> Glycolate. Glycolate + Acceptor <=> Glyoxylate + Reduced acceptor (R00476, EC 1.1.99.14). Catalysed by glycolate dehydrogenase FAD-binding subunit: glcE.
Pyridoxine <=> Pyridoxine phosphate. ATP + Pyridoxine <=> ADP + Pyridoxine phosphate (R01909, EC 2.7.1.35). Catalysed by pyridoxine kinase: pdxY (H9K75_18910).
L-Aspartate <=> D-Aspartate (R00491, EC 5.1.1.13). Catalysed by aspartate racemase: H9K75_13805.
Acetate <=> Acetyl adenylate. ATP + Acetate <=> Diphosphate + Acetyl adenylate (R00316, EC 6.2.1.1). Catalysed by acetyl-CoA synthetase: H9K75_17085.
Acetyl adenylate <=> Acetyl-CoA. Acetyl adenylate + CoA <=> AMP + Acetyl-CoA (R00236, EC 6.2.1.1). Catalysed by acetyl-CoA synthetase: H9K75_17085.
Acetaldehyde <=> Acetate. Acetaldehyde + NAD+ + H2O <=> Acetate + NADH + H+ (R00710, EC 1.2.1.3). Catalysed by aldehyde dehydrogenase (NAD+): H9K75_03460.
Acetaldehyde <=> Acetate. Acetaldehyde + NADP+ + H2O <=> Acetate + NADPH + H+ (R00711, EC 1.2.1.-). Catalysed by aldehyde dehydrogenase: H9K75_14445.
Acetaldehyde <=> Phosphonoacetaldehyde. Phosphonoacetaldehyde + H2O <=> Acetaldehyde + Orthophosphate (R00747, EC 3.11.1.1). Catalysed by phosphonoacetaldehyde hydrolase: H9K75_21095.
Pyruvate <=> (R)-Lactate. (R)-Lactate + 2 Ferricytochrome c <=> Pyruvate + 2 Ferrocytochrome c + 2 H+ (R00197, EC 1.1.2.4). Catalysed by D-lactate dehydrogenase (cytochrome): H9K75_13085.
Pyruvate <=> Acetyl-CoA. Pyruvate + CoA + NAD+ <=> Acetyl-CoA + CO2 + NADH + H+ (R00209, EC 1.2.1.104). Catalysed by dihydrolipoyl dehydrogenase: H9K75_00515, lpdA.
Pyruvate <=> Acetyl-CoA. Acetyl-CoA + Formate <=> CoA + Pyruvate (R00212, EC 2.3.1.54). Catalysed by formate C-acetyltransferase: H9K75_20625.
Pyruvate <=> L-Cysteine. L-Cysteine + H2O <=> Hydrogen sulfide + Pyruvate + Ammonia (R00782, EC 4.4.1.13, 4.4.1.28). Catalysed by cysteine-S-conjugate beta-lyase: H9K75_00440, metC; L-cysteine desulfidase: H9K75_06660.
L-Cystine <=> Thiocysteine. L-Cystine + H2O <=> Pyruvate + Ammonia + Thiocysteine (R02408, EC 4.4.1.13). Catalysed by cysteine-S-conjugate beta-lyase: H9K75_00440, metC.
L-Cysteate <=> 3-Sulfopyruvate. L-Cysteate + 2-Oxoglutarate <=> 3-Sulfopyruvate + L-Glutamate (R02433, EC 2.6.1.1). Catalysed by aspartate aminotransferase: H9K75_06445.
D-Alanine <=> D-Alanyl-D-alanine. ATP + 2 D-Alanine <=> ADP + Orthophosphate + D-Alanyl-D-alanine (R01150, EC 6.3.2.4). Catalysed by D-alanine-D-alanine ligase: H9K75_16325.
D-Alanine <=> O-D-Alanyl-poly(ribitol phosphate). ATP + D-Alanine + Poly(ribitol phosphate) <=> AMP + Diphosphate + O-D-Alanyl-poly(ribitol phosphate) (R02718, EC 6.1.1.13). Catalysed by D-alanine--poly(phosphoribitol) ligase subunit 1: H9K75_11345; D-alanine--poly(phosphoribitol) ligase subunit 2: H9K75_11340.
Pyruvate <=> Mercaptopyruvate. Mercaptopyruvate + Thioredoxin <=> Hydrogen sulfide + Pyruvate + Thioredoxin disulfide (R03105, EC 2.8.1.2). Catalysed by thiosulfate/3-mercaptopyruvate sulfurtransferase: H9K75_06765, H9K75_11415, H9K75_21835.
3-Sulfinylpyruvate <=> 3-Sulfino-L-alanine. 3-Sulfino-L-alanine + 2-Oxoglutarate <=> 3-Sulfinylpyruvate + L-Glutamate (R02619, EC 2.6.1.1). Catalysed by aspartate aminotransferase: H9K75_06445.
L-Cysteine + [Enzyme]-cysteine <=> [Enzyme]-S-sulfanylcysteine. [Enzyme]-cysteine + L-Cysteine <=> [Enzyme]-S-sulfanylcysteine + L-Alanine (R07460, EC 2.8.1.7). Catalysed by cysteine desulfurase: H9K75_00590, H9K75_22145.
Sulfoacetaldehyde <=> Acetyl phosphate. Sulfoacetaldehyde + Orthophosphate <=> Acetyl phosphate + Sulfite (R05651, EC 2.3.3.15). Catalysed by sulfoacetaldehyde acetyltransferase: xsc (H9K75_08005).
Taurine <=> Sulfoacetaldehyde. Taurine + H2O + 2 Ferricytochrome c <=> Sulfoacetaldehyde + Ammonia + 2 Ferrocytochrome c + 2 H+ (R01685, EC 1.4.2.-). Catalysed by taurine dehydrogenase small subunit: H9K75_07915.
Mercaptopyruvate <=> L-Cysteine. L-Cysteine + 2-Oxoglutarate <=> Mercaptopyruvate + Glutamate (R00896, EC 2.6.1.1). Catalysed by aspartate aminotransferase: H9K75_06445.
Phosphoenolpyruvate <=> Pyruvate. Nucleoside triphosphate + Pyruvate <=> NDP + Phosphoenolpyruvate (R02320, EC 2.7.1.40). Catalysed by pyruvate kinase: pyk.
2-Oxoglutarate <=> Succinyl-CoA. 2-Oxoglutarate + CoA + NAD+ <=> Succinyl-CoA + CO2 + NADH + H+ (R08549, EC 1.2.1.105). Catalysed by dihydrolipoyl dehydrogenase: H9K75_00515, lpdA; 2-oxoglutarate dehydrogenase E2 component (dihydrolipoamide succinyltransferase): odhB.
D-Glutamate <=> D-Glutamine. D-Glutamine + H2O <=> D-Glutamate + Ammonia (R01579, EC 3.5.1.38). Catalysed by glutamin-(asparagin-)ase: H9K75_15760.
(3S)-Citramalyl-CoA <=> (S)-2-Methylmalate. Succinyl-CoA + (S)-2-Methylmalate <=> Succinate + (3S)-Citramalyl-CoA (R03154, EC 2.8.3.22). Catalysed by itaconate CoA-transferase: H9K75_13290.
4-Hydroxybutanoic acid <=> Succinate semialdehyde. 4-Hydroxybutanoic acid + NAD+ <=> Succinate semialdehyde + NADH + H+ (R01644, EC 1.1.1.61). Catalysed by 4-hydroxybutyrate dehydrogenase: H9K75_23190; 4-hydroxybutyrate dehydrogenase / sulfolactaldehyde 3-reductase: H9K75_01440.
2-Hydroxy-2,4-pentadienoate <=> 2-Hydroxy-6-oxonona-2,4-diene-1,9-dioate. 2-Hydroxy-2,4-pentadienoate + Succinate <=> 2-Hydroxy-6-oxonona-2,4-diene-1,9-dioate + H2O (R02603, EC 3.7.1.14). Catalysed by 2-hydroxy-6-oxonona-2,4-dienedioate hydrolase: H9K75_03900.
2-Methylpropanoyl-CoA <=> 2-Methylprop-2-enoyl-CoA. 2-Methylpropanoyl-CoA + Acceptor <=> 2-Methylprop-2-enoyl-CoA + Reduced acceptor (R02661, EC 1.3.8.7). Catalysed by acyl-CoA dehydrogenase: H9K75_09500, H9K75_11355, H9K75_11985, H9K75_13170, H9K75_13285, H9K75_15525.
2-Methylprop-2-enoyl-CoA <=> (S)-3-Hydroxyisobutyryl-CoA. 2-Methylprop-2-enoyl-CoA + H2O <=> (S)-3-Hydroxyisobutyryl-CoA (R04224, EC 4.2.1.17). Catalysed by enoyl-CoA hydratase: H9K75_16565; 3-hydroxyacyl-CoA dehydrogenase / enoyl-CoA hydratase / 3-hydroxybutyryl-CoA epimerase: H9K75_21905.
(S)-3-Hydroxyisobutyrate <=> (S)-Methylmalonate semialdehyde. (S)-3-Hydroxyisobutyrate + NAD+ <=> (S)-Methylmalonate semialdehyde + NADH + H+ (R05066, EC 1.1.1.31). Catalysed by 3-hydroxyisobutyrate dehydrogenase: mmsB (H9K75_01800), H9K75_14835.
(S)-Methylmalonate semialdehyde <=> Propanoyl-CoA. (S)-Methylmalonate semialdehyde + CoA + NAD+ <=> Propanoyl-CoA + CO2 + NADH + H+ (R00935, EC 1.2.1.27). Catalysed by malonate-semialdehyde dehydrogenase (acetylating) / methylmalonate-semialdehyde dehydrogenase: H9K75_01820.
(S)-Methylmalonate semialdehyde <=> Methylmalonate. (S)-Methylmalonate semialdehyde + NAD+ + H2O <=> Methylmalonate + NADH + H+ (R03869, EC 1.2.1.3). Catalysed by aldehyde dehydrogenase (NAD+): H9K75_03460.
(S)-Methylmalonate semialdehyde <=> L-3-Aminoisobutanoate. L-3-Aminoisobutanoate + 2-Oxoglutarate <=> (S)-Methylmalonate semialdehyde + L-Glutamate (R04188, EC 2.6.1.22). Catalysed by 4-aminobutyrate aminotransferase / (S)-3-amino-2-methylpropionate transaminase / 5-aminovalerate transaminase: H9K75_12460.
(9Z,12Z,15Z)-Octadecatrienoic acid <=> Phosphatidylcholine. Phosphatidylcholine + H2O <=> 1-Acyl-sn-glycero-3-phosphocholine + (9Z,12Z,15Z)-Octadecatrienoic acid (R07859, EC 3.1.1.4). Catalysed by phospholipase A1/A2: H9K75_15720.
(9Z,12Z,15Z)-Octadecatrienoic acid <=> Phosphatidylcholine. Phosphatidylcholine + H2O <=> 2-Acyl-sn-glycero-3-phosphocholine + (9Z,12Z,15Z)-Octadecatrienoic acid (R07860, EC 3.1.1.32). Catalysed by phospholipase A1/A2: H9K75_15720.
D-Phenylalanine <=> Phenylpyruvate. D-Phenylalanine + H2O + Quinone <=> Phenylpyruvate + Ammonia + Hydroquinone (R01374, EC 1.4.5.1). Catalysed by D-amino-acid dehydrogenase: H9K75_13105.
2-Phenylacetamide <=> Phenylacetic acid. 2-Phenylacetamide + H2O <=> Phenylacetic acid + Ammonia (R02540, EC 3.5.1.4). Catalysed by amidase: H9K75_20340, H9K75_20610.
L-Phenylalanine <=> 2-Phenylacetamide. L-Phenylalanine + Oxygen <=> 2-Phenylacetamide + CO2 (R00698, EC 1.11.1.21). Catalysed by catalase-peroxidase: katG (H9K75_21850).
(S)-4-Hydroxymandelate <=> 4-Hydroxyphenylglyoxylate. (S)-4-Hydroxymandelate + Oxygen <=> 4-Hydroxyphenylglyoxylate + Hydrogen peroxide (R06633, EC 1.1.3.46). Catalysed by 4-hydroxymandelate oxidase: H9K75_17485.
4-Coumaryl alcohol <=> p-Hydroxyphenyl lignin (R04007, EC 1.11.1.21). Catalysed by catalase-peroxidase: katG.
Coniferyl alcohol <=> Guaiacyl lignin (R02596, EC 1.11.1.21). Catalysed by catalase-peroxidase: katG.
Sinapyl alcohol <=> Syringyl lignin (R03919, EC 1.11.1.21). Catalysed by catalase-peroxidase: katG.
Itaconate <=> Itaconyl-CoA. ATP + Itaconate + CoA <=> ADP + Orthophosphate + Itaconyl-CoA (R02404, EC 6.2.1.5). Catalysed by succinyl-CoA synthetase alpha subunit: sucD.
Itaconate <=> Itaconyl-CoA. Succinyl-CoA + Itaconate <=> Succinate + Itaconyl-CoA (R02407, EC 2.8.3.-). Catalysed by itaconate CoA-transferase: H9K75_13290.
D-Fructose 6-phosphate <=> D-Fructose 1,6-bisphosphate. Diphosphate + D-Fructose 6-phosphate <=> Orthophosphate + D-Fructose 1,6-bisphosphate (R00764, EC 2.7.1.90). Catalysed by ATP-dependent phosphofructokinase / diphosphate-dependent phosphofructokinase: H9K75_18070.
GTP <=> Guanosine 3'-diphosphate 5'-triphosphate. ATP + GTP <=> AMP + Guanosine 3'-diphosphate 5'-triphosphate (R00429, EC 2.7.6.5). Catalysed by GTP diphosphokinase / guanosine-3',5'-bis(diphosphate) 3'-diphosphatase: H9K75_18540.
Guanosine 3',5'-bis(diphosphate) <=> GDP. Guanosine 3',5'-bis(diphosphate) + H2O <=> GDP + Diphosphate (R00336, EC 3.1.7.2). Catalysed by GTP diphosphokinase / guanosine-3',5'-bis(diphosphate) 3'-diphosphatase: H9K75_18540.
GDP <=> GTP. GTP + Pyruvate <=> GDP + Phosphoenolpyruvate (R00430, EC 2.7.1.40). Catalysed by pyruvate kinase: pyk.
GTP <=> 3',5'-Cyclic GMP. GTP <=> 3',5'-Cyclic GMP + Diphosphate (R00434, EC 4.6.1.1). Catalysed by adenylate cyclase: H9K75_00410.
Xanthosine 5'-phosphate <=> Xanthosine. Xanthosine 5'-phosphate + H2O <=> Xanthosine + Orthophosphate (R02719, EC 3.1.3.5). Catalysed by 5'-nucleotidase: H9K75_08525; 5'/3'-nucleotidase: surE.
Xanthosine <=> Xanthine. Xanthosine + Orthophosphate <=> Xanthine + alpha-D-Ribose 1-phosphate (R02297, EC 2.4.2.1). Catalysed by purine/pyrimidine-nucleoside phosphorylase: H9K75_04265.
dGTP <=> dGMP. dGTP + H2O <=> dGMP + Diphosphate (R01855, EC 3.6.1.-). Catalysed by XTP/dITP diphosphohydrolase: rdgB (H9K75_18500).
dGTP <=> Deoxyguanosine. dGTP + H2O <=> Deoxyguanosine + Triphosphate (R01856, EC 3.1.5.1). Catalysed by dGTPase: H9K75_08115.
Deoxyguanosine <=> dGMP. dGMP + H2O <=> Deoxyguanosine + Orthophosphate (R01968, EC 3.1.3.5). Catalysed by 5'-nucleotidase: H9K75_08525; 5'/3'-nucleotidase: surE.
Dihydrofolate <=> Folate. Dihydrofolate + NAD+ <=> Folate + NADH + H+ (R02235, EC 1.5.1.3). Catalysed by dihydrofolate reductase: H9K75_19290.
Folate <=> Tetrahydrofolate. Tetrahydrofolate + 2 NAD+ <=> Folate + 2 NADH + 2 H+ (R00937, EC 1.5.1.3). Catalysed by dihydrofolate reductase: H9K75_19290.
Tetrahydrofolate <=> 10-Formyltetrahydrofolate. 10-Formyltetrahydrofolate + H2O <=> Formate + Tetrahydrofolate (R00944, EC 3.5.1.10). Catalysed by formyltetrahydrofolate deformylase: purU (H9K75_09775).
Folinic acid <=> 5,10-Methenyltetrahydrofolate. ATP + Folinic acid + H+ <=> ADP + Orthophosphate + 5,10-Methenyltetrahydrofolate (R02301, EC 6.3.3.2). Catalysed by 5-formyltetrahydrofolate cyclo-ligase: H9K75_09150.
Tetrahydrofolate <=> 10-Formyltetrahydrofolate. L-Methionyl-tRNA + 10-Formyltetrahydrofolate <=> Tetrahydrofolate + N-Formylmethionyl-tRNA (R03940, EC 2.1.2.9). Catalysed by methionyl-tRNA formyltransferase: H9K75_14495.
Tetrahydrofolate <=> 5,10-Methenyltetrahydrofolate. 5'-Phosphoribosylglycinamide + 5,10-Methenyltetrahydrofolate + H2O <=> 5'-Phosphoribosyl-N-formylglycinamide + Tetrahydrofolate (R04326, EC 2.1.2.2). Catalysed by phosphoribosylglycinamide formyltransferase 1: H9K75_07685.
Folate <=> Tetrahydrofolate. Tetrahydrofolate + 2 NADP+ <=> Folate + 2 NADPH + 2 H+ (R00940, EC 1.5.1.3). Catalysed by dihydrofolate reductase: H9K75_19290.
Dihydrofolate <=> Folate. Dihydrofolate + NADP+ <=> Folate + NADPH + H+ (R02236, EC 1.5.1.3). Catalysed by dihydrofolate reductase: H9K75_19290.
Thiosulfate <=> Sulfite. Thiosulfate + Cyanide ion <=> Sulfite + Thiocyanate (R01931, EC 2.8.1.1). Catalysed by thiosulfate/3-mercaptopyruvate sulfurtransferase: H9K75_06765, H9K75_11415, H9K75_21835.
AMP <=> Adenine. AMP + H2O <=> Adenine + D-Ribose 5-phosphate (R00182, EC 3.2.2.4). Catalysed by AMP nucleosidase: H9K75_09520.
AMP <=> Adenosine. ATP + Adenosine <=> ADP + AMP (R00185, EC 2.7.1.20). Catalysed by adenosine kinase: H9K75_16485.
Adenosine <=> Adenine. Adenosine + Orthophosphate <=> Adenine + alpha-D-Ribose 1-phosphate (R01561, EC 2.4.2.1). Catalysed by purine-nucleoside/S-methyl-5'-thioadenosine phosphorylase / adenosine deaminase: pgeF; purine/pyrimidine-nucleoside phosphorylase: H9K75_04265.
ATP <=> 3',5'-Cyclic AMP. ATP <=> 3',5'-Cyclic AMP + Diphosphate (R00089, EC 4.6.1.1). Catalysed by adenylate cyclase: H9K75_00410.
3',5'-Cyclic AMP <=> AMP. 3',5'-Cyclic AMP + H2O <=> AMP (R00191, EC 3.1.4.53). Catalysed by 3',5'-cyclic-AMP phosphodiesterase: H9K75_07945.
dATP <=> dADP. dATP + Pyruvate <=> dADP + Phosphoenolpyruvate (R01138, EC 2.7.1.40). Catalysed by pyruvate kinase: pyk.
dADP <=> dAMP. ATP + dAMP <=> ADP + dADP (R01547, EC 2.7.4.3). Catalysed by adenylate kinase: adk, H9K75_21230.
dAMP <=> Deoxyadenosine. dAMP + H2O <=> Deoxyadenosine + Orthophosphate (R02088, EC 3.1.3.5). Catalysed by 5'-nucleotidase: H9K75_08525; 5'/3'-nucleotidase: surE.
Cob(I)yrinate a,c diamide <=> Adenosyl cobyrinate a,c diamide. Cob(I)yrinate a,c diamide + ATP <=> Adenosyl cobyrinate a,c diamide + Triphosphate (R05220, EC 2.5.1.17). Catalysed by cob(I)alamin adenosyltransferase: H9K75_13095; cob(I)alamin adenosyltransferase: cobO.
Hypoxanthine <=> Adenine. Adenine + H2O <=> Hypoxanthine + Ammonia (R01244, EC 3.5.4.2). Catalysed by adenine deaminase: H9K75_06540.
Dimethylallyl diphosphate <=> tRNA containing 6-isopentenyladenosine. Dimethylallyl diphosphate + tRNA adenine <=> Diphosphate + tRNA containing 6-isopentenyladenosine (R01122, EC 2.5.1.75). Catalysed by tRNA dimethylallyltransferase: miaA (H9K75_06645).
2-Oxobutanoate <=> Propanoyl-CoA. 2-Oxobutanoate + CoA <=> Propanoyl-CoA + Formate (R06987, EC 2.3.1.54). Catalysed by formate C-acetyltransferase: H9K75_20625.
D-Fructose 1-phosphate <=> Glycerone phosphate. D-Fructose 1-phosphate <=> Glycerone phosphate + D-Glyceraldehyde (R02568, EC 4.1.2.13). Catalysed by fructose-bisphosphate aldolase, class II: H9K75_15110.
D-Mannose <=> D-Mannose 6-phosphate. Protein N(pi)-phospho-L-histidine + D-Mannose <=> Protein histidine + D-Mannose 6-phosphate (R02630, EC 2.7.1.191). Catalysed by mannose PTS system EIIA component: H9K75_11620.
beta-D-Glucose <=> beta-D-Glucose 6-phosphate. ATP + beta-D-Glucose <=> ADP + beta-D-Glucose 6-phosphate (R01600, EC 2.7.1.2). Catalysed by glucokinase: H9K75_09270.
CMP <=> Cytidine. CMP + H2O <=> Cytidine + Orthophosphate (R00511, EC 3.1.3.5). Catalysed by 5'-nucleotidase: H9K75_08525; 5'/3'-nucleotidase: surE.
Cytidine <=> Cytosine. Cytidine + Orthophosphate <=> Cytosine + alpha-D-Ribose 1-phosphate (R02296, EC 2.4.2.2). Catalysed by purine/pyrimidine-nucleoside phosphorylase: H9K75_04265.
dCTP <=> dUTP. dCTP + H2O <=> dUTP + Ammonia (R02325, EC 3.5.4.13). Catalysed by dCTP deaminase: H9K75_06795.
L-Serine <=> Dehydroalanine. L-Serine <=> Dehydroalanine + H2O (R00590, EC 4.3.1.17). Catalysed by L-serine dehydratase: H9K75_12610.
L-Serine <=> 5,10-Methylenetetrahydromethanopterin. L-Serine + 5,6,7,8-Tetrahydromethanopterin <=> 5,10-Methylenetetrahydromethanopterin + Glycine + H2O (R09099, EC 2.1.2.1). Catalysed by glycine hydroxymethyltransferase: H9K75_21945.
N-Acetyl-D-glucosamine <=> N-Acetyl-alpha-D-glucosamine 1-phosphate. N-Acetyl-D-glucosamine + ATP <=> N-Acetyl-alpha-D-glucosamine 1-phosphate + ADP (R08968, EC 2.7.1.162, 2.7.1.-). Catalysed by N-acetylmuramate 1-kinase: H9K75_13685.
Chitobiose <=> N-Acetyl-D-glucosamine. Chitobiose + H2O <=> 2 N-Acetyl-D-glucosamine (R00022, EC 3.2.1.52). Catalysed by beta-N-acetylhexosaminidase: nagZ (H9K75_18060).
Uroporphyrinogen I <=> Coproporphyrinogen I. Uroporphyrinogen I <=> Coproporphyrinogen I + 4 CO2 (R04972, EC 4.1.1.37). Catalysed by uroporphyrinogen decarboxylase: H9K75_15775.
Protoporphyrin <=> Magnesium protoporphyrin. ATP + Protoporphyrin + Magnesium cation + H2O <=> ADP + Orthophosphate + Magnesium protoporphyrin + 2 H+ (R03877, EC 6.6.1.1). Catalysed by magnesium chelatase subunit I: H9K75_12405.
Heme O <=> Heme A. Heme O + H2O + 2 Acceptor <=> Heme A + 2 Reduced acceptor (R07412, EC 1.17.99.9). Catalysed by heme a synthase: H9K75_17020.
L-Proline <=> Hydroxyproline. L-Proline + 2-Oxoglutarate + Oxygen <=> Hydroxyproline + Succinate + CO2 (R01252, EC 1.14.11.2). Catalysed by prolyl 4-hydroxylase: H9K75_17905.
Hydroxyproline <=> L-1-Pyrroline-3-hydroxy-5-carboxylate. Hydroxyproline + NAD+ <=> L-1-Pyrroline-3-hydroxy-5-carboxylate + NADH + H+ (R03291, EC 1.5.1.2). Catalysed by pyrroline-5-carboxylate reductase: H9K75_10030.
Hydroxyproline <=> L-1-Pyrroline-3-hydroxy-5-carboxylate. Hydroxyproline + NADP+ <=> L-1-Pyrroline-3-hydroxy-5-carboxylate + NADPH + H+ (R03293, EC 1.5.1.2). Catalysed by pyrroline-5-carboxylate reductase: H9K75_10030.
UMP <=> UTP. UTP + H2O <=> UMP + Diphosphate (R00662, EC 3.6.1.-). Catalysed by UTP pyrophosphatase: H9K75_20210.
UMP <=> Uridine. UMP + H2O <=> Uridine + Orthophosphate (R00963, EC 3.1.3.5). Catalysed by 5'-nucleotidase: H9K75_08525; 5'/3'-nucleotidase: surE.
UMP <=> Uracil. UMP + Diphosphate <=> Uracil + 5-Phospho-alpha-D-ribose 1-diphosphate (R00966, EC 2.4.2.9). Catalysed by uracil phosphoribosyltransferase: upp (H9K75_00780); pyrimidine operon attenuation protein / uracil phosphoribosyltransferase: pyrR (H9K75_16750).
Riboflavin <=> FMN. FMN + H2O <=> Riboflavin + Orthophosphate (R00548, EC 3.1.3.102). Catalysed by FMN hydrolase / 5-amino-6-(5-phospho-D-ribitylamino)uracil phosphatase: H9K75_21860.
Thiamin diphosphate <=> Thiamin monophosphate. Thiamin diphosphate + H2O <=> Thiamin monophosphate + Orthophosphate (R00615, EC 3.6.1.-). Catalysed by ribosome biogenesis GTPase / thiamine phosphate phosphatase: rsgA.
Thiamin diphosphate <=> Thiamin triphosphate. Thiamin diphosphate + ADP <=> Thiamin triphosphate + AMP (R11319, EC 2.7.4.3). Catalysed by adenylate kinase: adk, H9K75_21230.
2-Polyprenyl-6-methoxy-1,4-benzoquinone <=> 2-Polyprenyl-3-methyl-6-methoxy-1,4-benzoquinone. 2-Polyprenyl-6-methoxy-1,4-benzoquinone + S-Adenosyl-L-methionine <=> 2-Polyprenyl-3-methyl-6-methoxy-1,4-benzoquinone + S-Adenosyl-L-homocysteine (R08774). Catalysed by demethylmenaquinone methyltransferase / 2-methoxy-6-polyprenyl-1,4-benzoquinol methylase: ubiE.
Links Ubiquinol and Ubiquinone. 2 Ubiquinol + Oxygen + 4 H+ <=> 2 Ubiquinone + 2 H2O + 4 H+ (R11325, EC 7.1.1.7). Catalysed by cytochrome bd ubiquinol oxidase subunit I: H9K75_05190; cytochrome bd ubiquinol oxidase subunit II: cydB (H9K75_05185).
Links Ubiquinol and Ubiquinone. 2 Ubiquinol + Oxygen + 8 H+ <=> 2 Ubiquinone + 2 H2O + 8 H+ (R11335, EC 7.1.1.3). Catalysed by cytochrome o ubiquinol oxidase subunit II: cyoA (H9K75_05005).
meso-2,6-Diaminoheptanedioate <=> UDP-N-acetylmuramoyl-L-alanyl-gamma-D-glutamyl-meso-2,6-diaminopimelate. ATP + UDP-N-acetylmuramoyl-L-alanyl-D-glutamate + meso-2,6-Diaminoheptanedioate <=> ADP + Orthophosphate + UDP-N-acetylmuramoyl-L-alanyl-gamma-D-glutamyl-meso-2,6-diaminopimelate (R02788, EC 6.3.2.13). Catalysed by UDP-N-acetylmuramoyl-L-alanyl-D-glutamate--2,6-diaminopimelate ligase: H9K75_16285.
UDP-N-acetylmuramoyl-L-alanyl-gamma-D-glutamyl-meso-2,6-diaminopimelate <=> UDP-N-acetylmuramoyl-L-alanyl-D-glutamyl-6-carboxy-L-lysyl-D-alanyl-D-alanine. ATP + UDP-N-acetylmuramoyl-L-alanyl-gamma-D-glutamyl-meso-2,6-diaminopimelate + D-Alanyl-D-alanine <=> ADP + Orthophosphate + UDP-N-acetylmuramoyl-L-alanyl-D-glutamyl-6-carboxy-L-lysyl-D-alanyl-D-alanine (R04617, EC 6.3.2.10). Catalysed by UDP-N-acetylmuramoyl-tripeptide--D-alanyl-D-alanine ligase: murF (H9K75_16290).
Undecaprenyl-diphospho-N-acetylmuramoyl-L-alanyl-D-glutamyl-meso-2,6-diaminopimeloyl-D-alanyl-D-alanine <=> Undecaprenyl-diphospho-N-acetylmuramoyl-(N-acetylglucosamine)-L-alanyl-D-glutamyl-meso-2,6-diaminopimeloyl-D-alanyl-D-alanine. Undecaprenyl-diphospho-N-acetylmuramoyl-L-alanyl-D-glutamyl-meso-2,6-diaminopimeloyl-D-alanyl-D-alanine + UDP-N-acetyl-alpha-D-glucosamine <=> Undecaprenyl-diphospho-N-acetylmuramoyl-(N-acetylglucosamine)-L-alanyl-D-glutamyl-meso-2,6-diaminopimeloyl-D-alanyl-D-alanine + UDP (R05032, EC 2.4.1.227). Catalysed by UDP-N-acetylglucosamine--N-acetylmuramyl-(pentapeptide) pyrophosphoryl-undecaprenol N-acetylglucosamine transferase: murG (H9K75_16315).
UDP-glucose <=> alpha,alpha'-Trehalose 6-phosphate. UDP-glucose + alpha-D-Glucose 6-phosphate <=> UDP + alpha,alpha'-Trehalose 6-phosphate (R02737, EC 2.4.1.15). Catalysed by trehalose 6-phosphate synthase: otsA (H9K75_09265).
alpha,alpha'-Trehalose 6-phosphate <=> alpha,alpha-Trehalose. alpha,alpha'-Trehalose 6-phosphate + H2O <=> alpha,alpha-Trehalose + Orthophosphate (R02778, EC 3.1.3.12). Catalysed by trehalose 6-phosphate phosphatase: otsB (H9K75_09255).
D-Glucuronolactone <=> D-Glucarate. D-Glucuronolactone + NAD+ + 2 H2O <=> D-Glucarate + NADH + H+ (R02957, EC 1.2.1.3). Catalysed by aldehyde dehydrogenase (NAD+): H9K75_03460.
Indole-3-acetaldehyde <=> Indole-3-acetate. Indole-3-acetaldehyde + NAD+ + H2O <=> Indole-3-acetate + NADH + H+ (R02678, EC 1.2.1.3). Catalysed by aldehyde dehydrogenase (NAD+): H9K75_03460.
(Indol-3-yl)acetamide <=> Indole-3-acetate. (Indol-3-yl)acetamide + H2O <=> Indole-3-acetate + Ammonia (R03096, EC 3.5.1.4). Catalysed by amidase: H9K75_20340, H9K75_20610.
Benzoyl-CoA <=> Benzoate. ATP + Benzoate + CoA <=> AMP + Diphosphate + Benzoyl-CoA (R01422, EC 6.2.1.25). Catalysed by benzoate-CoA ligase: H9K75_07735.
3-Oxoadipyl-CoA <=> 3-Oxoadipate. Succinyl-CoA + 3-Oxoadipate <=> Succinate + 3-Oxoadipyl-CoA (R02990, EC 2.8.3.6). Catalysed by 3-oxoadipate CoA-transferase, alpha subunit: H9K75_16890, H9K75_19835; 3-oxoadipate CoA-transferase, beta subunit: H9K75_16895, H9K75_19840.
Formylanthranilate <=> Anthranilate. Formylanthranilate + H2O <=> Formate + Anthranilate (R00988, EC 3.5.1.9). Catalysed by arylformamidase: kynB.
3-Hydroxyanthranilate <=> Cinnavalininate. 2 3-Hydroxyanthranilate + 4 Oxygen <=> Cinnavalininate + 2 Superoxide + 2 Hydrogen peroxide + 2 H+ (R02670, EC 1.11.1.21). Catalysed by catalase-peroxidase: katG.
Nicotinate D-ribonucleotide <=> Nicotinate. Nicotinate D-ribonucleotide + Diphosphate + ADP + Orthophosphate <=> Nicotinate + 5-Phospho-alpha-D-ribose 1-diphosphate + ATP + H2O + H+ (R01724, EC 6.3.4.21). Catalysed by nicotinate phosphoribosyltransferase: pncB (H9K75_04145), pncB (H9K75_08240).
Nicotinate <=> Nicotinamide. Nicotinamide + H2O <=> Nicotinate + Ammonia (R01268, EC 3.5.1.19). Catalysed by nicotinamidase/pyrazinamidase: H9K75_08235.
Nicotinate D-ribonucleotide <=> Nicotinate D-ribonucleoside. Nicotinate D-ribonucleotide + H2O <=> Nicotinate D-ribonucleoside + Orthophosphate (R03346, EC 3.1.3.5). Catalysed by 5'-nucleotidase: H9K75_08525; 5'/3'-nucleotidase: surE.
NAD+ <=> Nicotinamide. NAD+ + Histone N6-acetyl-L-lysine + H2O <=> Nicotinamide + Histone-L-lysine + O-Acetyl-ADP-ribose + H+ (R10633, EC 2.3.1.286). Catalysed by NAD-dependent protein deacetylase/lipoamidase: H9K75_00475.
NAD+ <=> Nicotinamide. NAD+ + Protein N6-acetyl-L-lysine + H2O <=> Nicotinamide + Protein lysine + O-Acetyl-ADP-ribose + H+ (R10634, EC 2.3.1.286). Catalysed by NAD-dependent protein deacetylase/lipoamidase: H9K75_00475.
NAD+ <=> NADP+. NADPH + NAD+ + H+ <=> NADP+ + NADH + H+ (R13176, EC 7.1.1.1). Catalysed by proton-translocating NAD(P)+ transhydrogenase subunit alpha: H9K75_15115, H9K75_15125.
dGDP <=> dGTP. dGTP + Pyruvate <=> dGDP + Phosphoenolpyruvate (R01858, EC 2.7.1.40). Catalysed by pyruvate kinase: pyk.
dGDP <=> dGMP. ATP + dGMP <=> ADP + dGDP (R02090, EC 2.7.4.8). Catalysed by guanylate kinase: gmk.
Formate <=> CO2. Formate + NAD+ <=> H+ + CO2 + NADH (R00519, EC 1.17.1.9). Catalysed by formate dehydrogenase iron-sulfur subunit: fdxH (H9K75_17395); formate dehydrogenase subunit gamma: H9K75_17390.
